isoprene biosynthesis II (engineered) in an organism or community that the file does not name
Subsystem of L_lactis_NZ9000 (DriesClose/Validation-PaRMMoSaHN), a genome-scale metabolic model of an organism or community that the file does not name. It holds 11 reactions and 6 genes.

1. Acetyl-CoA:acetyl-CoA C-acetyltransferase (rxn00178_c0), EC 2.3.1.16, 2.3.1.9
   2 Acetyl-CoA ⇌ CoA + Acetoacetyl-CoA  (cytosol)
   Genes: KDHFCO_04870

2. acetyl-CoA:acetoacetyl-CoA C-acetyltransferase (thioester-hydrolysing, carboxymethyl-forming) (rxn01454_c0), EC 2.3.3.10, 4.1.3.5
   H2O + Acetyl-CoA + Acetoacetyl-CoA → H+ + CoA + HMG-CoA  (cytosol)
   Genes: KDHFCO_04865

3. (R)-Mevalonate:NADP+ oxidoreductase (CoA acylating) (rxn01501_c0), EC 1.1.1.34
   2 H+ + 2 NADPH + HMG-CoA → 2 NADP + CoA + Mevalonic acid  (cytosol)
   Genes: KDHFCO_04875

4. ATP:(R)-mevalonate 5-phosphotransferase (rxn01607_c0), EC 2.7.1.36
   ATP + Mevalonic acid → H+ + ADP + 5-phosphomevalonate  (cytosol)
   Genes: KDHFCO_02220

5. ATP:(R)-5-phosphomevalonate phosphotransferase (rxn02322_c0), EC 2.7.4.2
   H+ + ATP + 5-phosphomevalonate ⇌ ADP + 5-diphosphomevalonate  (cytosol)

6. ATP:(R)-5-diphosphomevalonate carboxy-lyase (adding ATP; isopentenyl-diphosphate-forming) (rxn00829_c0), EC 4.1.1.33
   ATP + 5-diphosphomevalonate → Phosphate + CO2 + ADP + Isopentenyldiphosphate  (cytosol)
   Genes: KDHFCO_02225

7. Isopentenyl-diphosphate delta3-delta2-isomerase (rxn00830_c0), EC 5.3.3.2
   Isopentenyldiphosphate ⇌ DMAPP  (cytosol)
   Genes: KDHFCO_02235

8. dimethylallyl-diphosphate diphosphate-lyase (isoprene-forming) (rxn11733_c0), EC 4.2.3.27
   DMAPP → PPi + H+ + Isoprene  (cytosol)

9. Isoprene synthase (rxn13774_c0), EC 4.2.3.27
   DMAP ⇌ Phosphate + Isoprene  (cytosol)

10. butanoyl-CoA:acetyl-CoA C-butanoyltransferase (rxn00874_c0), EC 2.3.1.9, 2.3.1.16
   Acetyl-CoA + Butyryl-CoA ⇌ CoA + 3-Oxohexanoyl-CoA  (cytosol)
   Genes: KDHFCO_04870

11. Isopentenyl phosphate isomerase (rxn13773_c0), EC 5.3.3.2
   Isopentenyl phosphate ⇌ DMAP  (cytosol)
   Genes: KDHFCO_02235

Genes: KDHFCO_04870, KDHFCO_02225, KDHFCO_02235, KDHFCO_04865, KDHFCO_04875, KDHFCO_02220